One subsystem of bin23.mdl (vicru93/Community-scale-metabolic-modelling-in-AD), a genome-scale metabolic model of an organism or community that the file does not name: 4 reactions and 5 genes.
The model file names no subsystems; reactions are grouped by the subsystem or pathway that their identifiers have in BiGG, VMH, KEGG or MetaCyc, so a group may be only a fragment of its pathway.

reaction | equation | compartment | EC | gene rule | PMID
UDP-N-acetylmuramoyl-L-alanyl-D-glutamyl-L-lysine:alanyl-D-alanine | ATP + Ala-Ala + UDP-N-acetylmuramoyl-L-alanyl-gamma-D-glutamyl-L-lysine => ADP + Phosphate + H+ + UDPMurAc(oyl-L-Ala-D-gamma-Glu-L-Lys-D-Ala-D-Ala) | cytosol | 6.3.2.10 | PetrimonasSp_IBARAKI.CDS.505_mRNA and PetrimonasSp_IBARAKI.CDS.505 and PetrimonasSp_IBARAKI.CDS.1588 and PetrimonasSp_IBARAKI.CDS.997 and PetrimonasSp_IBARAKI.CDS.997_mRNA | -
Undecaprenyl-diphosphate phosphohydrolase | H2O + Bactoprenyl diphosphate => Phosphate + 2 H+ + Undecaprenylphosphate | cytosol | 3.6.1.27 | - | -
UDP-N-acetylmuramoyl-L-alanyl-gamma-D-glutamyl-meso-2,6-diaminopimeloyl-D-alanyl-D-alanine:undecaprenyl-phosphate phospho-N-acetylmuramoyl-pentapeptide-transferase | Undecaprenylphosphate + UDP-N-acetylmuramoyl-L-alanyl-D-glutamyl-6-carboxy-L-lysyl-D-alanyl- D-alanine => UMP + Undecaprenyl-diphospho-N-acetylmuramoyl-L-alanyl-D-glutamyl-meso-2-6-diaminopimeloyl-D-alanyl-D-alanine | cytosol | 2.7.8.13 | - | -
UDP-N-acetyl-D-glucosamine:undecaprenyl-diphospho-N-acetylmuramoyl-L-alanyl-gamma-D-glutamyl-meso-2,6-diaminopimeloyl-D-alanyl-D-alanine 4-beta-N-acetylglucosaminlytransferase | Undecaprenyl-diphospho-N-acetylmuramoyl-L-alanyl-D-glutamyl-meso-2-6-diaminopimeloyl-D-alanyl-D-alanine + UDP-N-acetylglucosamine => Undecaprenyl-diphospho-N-acetylmuramoyl--N-acetylglucosamine-L-ala-D-glu-meso-2-6-diaminopimeloyl-D-ala-D-ala + UDP | cytosol | 2.4.1.227 | - | -

Subsystem: Peptidoglycan biosynthesis